Path2Models BMID000000141710: Furfural degradation
Organism: Burkholderia phymatum (strain DSM 17167 / STM815)
8 reactions and 9 genes.
The model assigns no subsystems; reactions are grouped by the KEGG pathway of their KEGG reaction, so a group may be only a fragment of its pathway. Arrows are two-way because the pipeline did not curate directions.

- furfural + H2O + dioxygen <=> 2-furoate + hydrogen peroxide in the intracellular. Furfural + H2O + Oxygen <=> 2-Furoate + Hydrogen peroxide, encoded by Bphy_6576 or Bphy_6668.
- diphosphate(3-) + AMP + 2-furoyl-CoA(4-) <=> CoA + ATP + 2-furoate in the intracellular. 2-Furoate:CoA ligase (AMP-forming) (EC 6.2.1.31), encoded by Bphy_6670.
- kegg_C20450 <=> 2-furoate + CO(2) in the intracellular. 2,5-Furandicarboxylate <=> 2-Furoate + CO2, encoded by Bphy_6674 or Bphy_6675.
- H2O + 2-furoyl-CoA(4-) + an oxidized electron acceptor <=> H(+) + AH2 + 5-hydroxy-2-furoyl-CoA(5-) in the intracellular. 2-Furoyl-CoA:(acceptor) 5-oxidoreductase (hydroxylating) (EC 1.3.99.8), encoded by Bphy_6671 or Bphy_6672 or Bphy_6673.
- kegg_C20447 + H2O <=> 2-oxoglutarate + CoA in the intracellular. 2-Oxoglutaryl-CoA + H2O <=> 2-Oxoglutarate + CoA, encoded by Bphy_6669.
- 5-hydroxymethylfurfural + H2O + dioxygen <=> kegg_C20448 + hydrogen peroxide in the intracellular. 5-Hydroxymethyl-2-furaldehyde + H2O + Oxygen <=> 5-Hydroxymethyl-2-furoate + Hydrogen peroxide, encoded by Bphy_6576 or Bphy_6668.
- kegg_C20448 + dioxygen <=> kegg_C20449 + hydrogen peroxide in the intracellular. 5-Hydroxymethyl-2-furoate + Oxygen <=> 5-Formyl-2-furoate + Hydrogen peroxide, encoded by Bphy_6576 or Bphy_6668.
- kegg_C20449 + H2O + dioxygen <=> kegg_C20450 + hydrogen peroxide in the intracellular. 5-Formyl-2-furoate + H2O + Oxygen <=> 2,5-Furandicarboxylate + Hydrogen peroxide, encoded by Bphy_6576 or Bphy_6668.